Fatty acid elongation in Neisseria mucosa
Subsystem of 488.146 (emmamglass/reconstructor), a genome-scale metabolic model of Neisseria mucosa. It holds 7 reactions and 1 gene.
The model file names no subsystems; reactions are grouped by the subsystem or pathway that their identifiers have in BiGG, VMH, KEGG or MetaCyc, so a group may be only a fragment of its pathway.
The model names genes by KEGG entries, such as dex:HWD60_13890. These are probably homologs, not this organism's own genes.

reaction | equation | compartment | EC | gene rule | PMID
rxn34729_c: Enoyl-Coa Hydratase (C8:0) | (S)-Hydroxyoctanoyl-CoA <-> (2E)-Octenoyl-CoA + H2O | cytosol | 4.2.1.17, 4.2.1.74 | dex:HWD60_13890 | -
rxn34728_c: Enoyl-Coa Hydratase (C6:0) | (S)-Hydroxyhexanoyl-CoA <-> (2E)-Hexenoyl-CoA + H2O | cytosol | 4.2.1.-, 4.2.1.17, 4.2.1.74 | dex:HWD60_13890 | -
rxn34732_c: Enoyl-Coa Hydratase (C14:0) | (S)-3-Hydroxytetradecanoyl-CoA <-> (2E)-Tetradecenoyl-CoA + H2O | cytosol | 4.2.1.17, 4.2.1.74 | dex:HWD60_13890 | -
rxn34731_c: Enoyl-Coa Hydratase (C12:0) | (S)-3-Hydroxydodecanoyl-CoA <-> (2E)-Dodecenoyl-CoA + H2O | cytosol | 4.2.1.17, 4.2.1.74 | dex:HWD60_13890 | -
rxn34730_c: Enoyl-Coa Hydratase (C10:0) | (S)-Hydroxydecanoyl-CoA <-> (2E)-Decenoyl-CoA + H2O | cytosol | 4.2.1.17, 4.2.1.74 | dex:HWD60_13890 | -
rxn06216_c: (3S)-3-Hydroxyacyl-CoA hydro-lyase | (S)-3-Hydroxyacyl-CoA <-> trans-2-Enoyl-CoA + H2O | cytosol | 4.2.1.-, 4.2.1.134, 4.2.1.17 | dex:HWD60_13890 | -
rxn34733_c: Enoyl-Coa Hydratase (C16:0) | (S)-3-Hydroxyhexadecanoyl-CoA <-> (2E)-Hexadecenoyl-CoA + H2O | cytosol | 4.2.1.17, 4.2.1.74 | dex:HWD60_13890 | -